GCA_001077535.2 (dienerlab/2026_strain_course): pyrimidine deoxyribonucleosides degradation
Organism: an organism or community that the file does not name
10 reactions and 3 genes.

1. thymidine:phosphate deoxy-alpha-D-ribosyltransferase (rxn01146_c0), EC 2.4.2.2, 2.4.2.4
   Phosphate + Thymidine <=> Thymine + deoxyribose-1-phosphate  (cytosol)
   Genes: CP011968_1_1172 or CP011968_1_1603

2. Deoxyguanosine:orthophosphate ribosyltransferase (rxn01446_c0), EC 2.4.2.2, 2.4.2.4
   Phosphate + Deoxyguanosine <=> Guanine + deoxyribose-1-phosphate  (cytosol)
   Genes: CP011968_1_1171 or CP011968_1_1172 or CP011968_1_1603

3. deoxyuridine:orthophosphate 2-deoxy-D-ribosyltransferase (rxn01799_c0), EC 2.4.2.2, 2.4.2.4
   Phosphate + Deoxyuridine <=> Uracil + deoxyribose-1-phosphate  (cytosol)
   Genes: CP011968_1_1171 or CP011968_1_1172 or CP011968_1_1603

4. Uridine:phosphate alpha-D-ribosyltransferase (rxn01366_c0), EC 2.4.2.2, 2.4.2.4
   Phosphate + Uridine <=> Uracil + Ribose 1-phosphate  (cytosol)
   Genes: CP011968_1_1172 or CP011968_1_1603

5. Cytidine:orthophosphate alpha-D-ribosyltransferase (rxn01648_c0), EC 2.4.2.2, 2.4.2.4
   Phosphate + Cytidine <=> Ribose 1-phosphate + Cytosine  (cytosol)
   Genes: CP011968_1_1172 or CP011968_1_1603

6. 5-fluorouridine:phosphate alpha-D-ribosyltransferase (rxn11757_c0), EC 2.4.2.3, 2.4.2.2
   Ribose 1-phosphate + 5-FU <=> Phosphate + 5-Fluorouridine  (cytosol)
   Genes: CP011968_1_1172 or CP011968_1_1603

7. Deoxyinosine:orthophosphate ribosyltransferase (rxn01985_c0), EC 2.4.2.2, 2.4.2.4
   Phosphate + Deoxyinosine <=> HYXN + deoxyribose-1-phosphate  (cytosol)
   Genes: CP011968_1_1171 or CP011968_1_1172 or CP011968_1_1603

8. 5-fluorodeoxyuridine:phosphate deoxy-alpha-D-ribosyltransferase (rxn11758_c0), EC 2.4.2.2, 2.4.2.4
   deoxyribose-1-phosphate + 5-FU <=> Phosphate + Floxuridine  (cytosol)
   Genes: CP011968_1_1172 or CP011968_1_1603

9. Pyrimidine-nucleoside:orthophosphate alpha-D-ribosyltransferase (rxn01650_c0), EC 2.4.2.2, 2.4.2.4
   Phosphate + N-D-Ribosylpyrimidine => H+ + Ribose 1-phosphate + Pyrimidine  (cytosol)
   Genes: CP011968_1_1172 or CP011968_1_1603

10. 5'-deoxy-5-fluorouridine:phosphate deoxy-alpha-D-ribosyltransferase (rxn11750_c0), EC 2.4.2.2, 2.4.2.4
   Phosphate + Doxifluridine <=> 5-FU + 5-Deoxyribose-1-phosphate  (cytosol)
   Genes: CP011968_1_1172 or CP011968_1_1603